KBase model GCF_000816345.1: Glycerophospholipid metabolism
Organism: Campylobacter volucris LMG 24379
58 reactions and 10 genes.
The model file names no subsystems; reactions are grouped by the subsystem or pathway that their identifiers have in BiGG, VMH, KEGG or MetaCyc, so a group may be only a fragment of its pathway.

- ATP + 1,2-Diacyl-sn-glycerol ditetradec-7-enoyl <=> ADP + 1,2-ditetradec-7-enoyl-sn-glycerol 3-phosphate in the cytosol. diacylglycerol kinase (n-C14:1) (EC 2.7.1.107), encoded by CVOL_RS00220.
- CTP + 1,2-ditetradec-7-enoyl-sn-glycerol 3-phosphate <=> PPi + H+ + CDP-1,2-ditetradec-7-enoylglycerol in the cytosol. CDP-diacylglycerol synthetase (n-C14:1) (EC 2.7.7.41), encoded by CVOL_RS07615.
- Glycerol-3-phosphate + CDP-1,2-ditetradec-7-enoylglycerol <=> CMP + Phosphatidylglycerophosphate ditetradec-7-enoyl in the cytosol. Phosphatidylglycerol synthase (n-C14:1) (EC 2.7.8.5), encoded by CVOL_RS03110.
- H2O + Phosphatidylglycerophosphate ditetradec-7-enoyl => Phosphate + H+ + Phosphatidylglycerol ditetradec-7-enoyl in the cytosol. phosphatidylglycerol phosphate phosphatase (n-C14:1) (EC 3.1.3.27), encoded by CVOL_RS01175.
- L-Serine + CDP-1,2-ditetradec-7-enoylglycerol => CMP + 2 H+ + phosphatidylserine ditetradec-7-enoyl in the cytosol. Phosphatidylserine syntase (n-C14:1) (EC 2.7.8.8), encoded by CVOL_RS06240.
- 2 H+ + phosphatidylserine ditetradec-7-enoyl <=> CO2 + phosphatidylethanolamine ditetradec-7-enoyl in the cytosol. Phosphatidylserine decarboxylase (n-C14:1) (EC 4.1.1.65), encoded by CVOL_RS02560.
- NADP + Glycerol-3-phosphate <=> NADPH + H+ + Glycerone-phosphate in the cytosol. sn-Glycerol-3-phosphate:NADP+ 2-oxidoreductase (EC 1.1.1.94), encoded by CVOL_RS05940.
- NAD + Glycerol-3-phosphate <=> NADH + H+ + Glycerone-phosphate in the cytosol. sn-Glycerol-3-phosphate:NAD+ 2-oxidoreductase (EC 1.1.1.8, 1.1.1.94), encoded by CVOL_RS05940.
- H+ + Glycerol-3-phosphate + Octadecanoyl-ACP => ACP + 1-octadecanoyl-sn-glycerol 3-phosphate in the cytosol. glycerol-3-phosphate acyltransferase (C18:0) (EC 2.3.1.15), encoded by CVOL_RS00835 and CVOL_RS06615.
- 2 H+ + Octadecanoyl-ACP + 1-octadecanoyl-sn-glycerol 3-phosphate => ACP + 1,2-dioctadecanoyl-sn-glycerol 3-phosphate in the cytosol. 1-octadecanoyl-sn-glycerol 3-phosphate O-acyltransferase (n-C18:0) (EC 2.3.1.51), encoded by CVOL_RS03505.
- CTP + 1,2-dioctadecanoyl-sn-glycerol 3-phosphate <=> PPi + H+ + CDP-1,2-dioctadecanoylglycerol in the cytosol. CDP-diacylglycerol synthetase (n-C18:0) (EC 2.7.7.41), encoded by CVOL_RS07615.
- L-Serine + CDP-1,2-dioctadecanoylglycerol => CMP + 2 H+ + phosphatidylserine dioctadecanoyl in the cytosol. Phosphatidylserine syntase (n-C18:0) (EC 2.7.8.8), encoded by CVOL_RS06240.
- 2 H+ + phosphatidylserine dioctadecanoyl <=> CO2 + phosphatidylethanolamine dioctadecanoyl in the cytosol. Phosphatidylserine decarboxylase (n-C18:0) (EC 4.1.1.65), encoded by CVOL_RS02560.
- Glycerol-3-phosphate + CDP-1,2-dioctadecanoylglycerol <=> CMP + Phosphatidylglycerophosphate dioctadecanoyl in the cytosol. Phosphatidylglycerol synthase (n-C18:0) (EC 2.7.8.5), encoded by CVOL_RS03110.
- H2O + Phosphatidylglycerophosphate dioctadecanoyl => Phosphate + H+ + Phosphatidylglycerol dioctadecanoyl in the cytosol. phosphatidylglycerol phosphate phosphatase (n-C18:0) (EC 3.1.3.27), encoded by CVOL_RS01175.
- ATP + 1,2-Diacyl-sn-glycerol dioctadecanoyl <=> ADP + 1,2-dioctadecanoyl-sn-glycerol 3-phosphate in the cytosol. diacylglycerol kinase (n-C18:0) (EC 2.7.1.107), encoded by CVOL_RS00220.
- ATP + 1,2-Diacyl-sn-glycerol dioctadec-11-enoyl <=> ADP + 1,2-dioctadec-11-enoyl-sn-glycerol 3-phosphate in the cytosol. diacylglycerol kinase (n-C18:1) (EC 2.7.1.107), encoded by CVOL_RS00220.
- CTP + 1,2-dioctadec-11-enoyl-sn-glycerol 3-phosphate <=> PPi + H+ + CDP-1,2-dioctadec-11-enoylglycerol in the cytosol. CDP-diacylglycerol synthetase (n-C18:1) (EC 2.7.7.41), encoded by CVOL_RS07615.
- Glycerol-3-phosphate + CDP-1,2-dioctadec-11-enoylglycerol <=> CMP + Phosphatidylglycerophosphate dioctadec-11-enoyl in the cytosol. Phosphatidylglycerol synthase (n-C18:1) (EC 2.7.8.5), encoded by CVOL_RS03110.
- H2O + Phosphatidylglycerophosphate dioctadec-11-enoyl => Phosphate + H+ + Phosphatidylglycerol dioctadec-11-enoyl in the cytosol. phosphatidylglycerol phosphate phosphatase (n-C18:1) (EC 3.1.3.27), encoded by CVOL_RS01175.
- L-Serine + CDP-1,2-dioctadec-11-enoylglycerol => CMP + 2 H+ + phosphatidylserine dioctadec-11-enoyl in the cytosol. Phosphatidylserine syntase (n-C18:1) (EC 2.7.8.8), encoded by CVOL_RS06240.
- 2 H+ + phosphatidylserine dioctadec-11-enoyl <=> CO2 + phosphatidylethanolamine dioctadec-11-enoyl in the cytosol. Phosphatidylserine decarboxylase (n-C18:1) (EC 4.1.1.65), encoded by CVOL_RS02560.
- ATP + 1,2-Diacyl-sn-glycerol dihexadecanoyl <=> ADP + 1,2-dihexadecanoyl-sn-glycerol 3-phosphate in the cytosol. diacylglycerol kinase (n-C16:0) (EC 2.7.1.107), encoded by CVOL_RS00220.
- CTP + 1,2-dihexadecanoyl-sn-glycerol 3-phosphate <=> PPi + H+ + CDP-1,2-dihexadecanoylglycerol in the cytosol. CDP-diacylglycerol synthetase (n-C16:0) (EC 2.7.7.41), encoded by CVOL_RS07615.
- Glycerol-3-phosphate + CDP-1,2-dihexadecanoylglycerol <=> CMP + Phosphatidylglycerophosphate dihexadecanoyl in the cytosol. Phosphatidylglycerol synthase (n-C16:0) (EC 2.7.8.5), encoded by CVOL_RS03110.
- H2O + Phosphatidylglycerophosphate dihexadecanoyl => Phosphate + H+ + Phosphatidylglycerol dihexadecanoyl in the cytosol. phosphatidylglycerol phosphate phosphatase (n-C16:0) (EC 3.1.3.27), encoded by CVOL_RS01175.
- L-Serine + CDP-1,2-dihexadecanoylglycerol => CMP + 2 H+ + phosphatidylserine dihexadecanoyl in the cytosol. Phosphatidylserine syntase (n-C16:0) (EC 2.7.8.8), encoded by CVOL_RS06240.
- 2 H+ + phosphatidylserine dihexadecanoyl <=> CO2 + phosphatidylethanolamine dihexadecanoyl in the cytosol. Phosphatidylserine decarboxylase (n-C16:0) (EC 4.1.1.65), encoded by CVOL_RS02560.
- Glycerol-3-phosphate + Dodecanoyl-ACP => ACP + 1-dodecanoyl-sn-glycerol 3-phosphate in the cytosol. glycerol-3-phosphate acyltransferase (C12:0) (EC 2.3.1.15), encoded by CVOL_RS00835 and CVOL_RS06615.
- H+ + Dodecanoyl-ACP + 1-dodecanoyl-sn-glycerol 3-phosphate => ACP + 1,2-didodecanoyl-sn-glycerol 3-phosphate in the cytosol. 1-tetradecanoyl-sn-glycerol 3-phosphate O-acyltransferase (n-C12:0) (EC 2.3.1.51), encoded by CVOL_RS03505.
- CTP + 1,2-didodecanoyl-sn-glycerol 3-phosphate <=> PPi + H+ + CDP-1,2-didodecanoylglycerol in the cytosol. CDP-diacylglycerol synthetase (n-C12:0) (EC 2.7.7.41), encoded by CVOL_RS07615.
- L-Serine + CDP-1,2-didodecanoylglycerol => CMP + 2 H+ + phosphatidylserine didodecanoyl in the cytosol. Phosphatidylserine syntase (n-C12:0) (EC 2.7.8.8), encoded by CVOL_RS06240.
- 2 H+ + phosphatidylserine didodecanoyl <=> CO2 + phosphatidylethanolamine didodecanoyl in the cytosol. Phosphatidylserine decarboxylase (n-C12:0) (EC 4.1.1.65), encoded by CVOL_RS02560.
- Glycerol-3-phosphate + CDP-1,2-didodecanoylglycerol <=> CMP + Phosphatidylglycerophosphate didodecanoyl in the cytosol. Phosphatidylglycerol synthase (n-C12:0) (EC 2.7.8.5), encoded by CVOL_RS03110.
- H2O + Phosphatidylglycerophosphate didodecanoyl => Phosphate + H+ + Phosphatidylglycerol didodecanoyl in the cytosol. phosphatidylglycerol phosphate phosphatase (n-C14:0) (EC 3.1.3.27), encoded by CVOL_RS01175.
- ATP + 1,2-Diacyl-sn-glycerol didodecanoyl <=> ADP + 1,2-didodecanoyl-sn-glycerol 3-phosphate in the cytosol. diacylglycerol kinase (n-C12:0) (EC 2.7.1.107), encoded by CVOL_RS00220.
- Glycerol-3-phosphate + Myristoyl-ACP => ACP + 1-tetradecanoyl-sn-glycerol 3-phosphate in the cytosol. glycerol-3-phosphate acyltransferase (C14:0) (EC 2.3.1.15), encoded by CVOL_RS00835 and CVOL_RS06615.
- H+ + Myristoyl-ACP + 1-tetradecanoyl-sn-glycerol 3-phosphate => ACP + 1,2-ditetradecanoyl-sn-glycerol 3-phosphate in the cytosol. 1-tetradecanoyl-sn-glycerol 3-phosphate O-acyltransferase (n-C14:0) (EC 2.3.1.51), encoded by CVOL_RS03505.
- CTP + 1,2-ditetradecanoyl-sn-glycerol 3-phosphate <=> PPi + H+ + CDP-1,2-ditetradecanoylglycerol in the cytosol. CDP-diacylglycerol synthetase (n-C14:0) (EC 2.7.7.41), encoded by CVOL_RS07615.
- L-Serine + CDP-1,2-ditetradecanoylglycerol => CMP + 2 H+ + phosphatidylserine ditetradecanoyl in the cytosol. Phosphatidylserine syntase (n-C14:0) (EC 2.7.8.8), encoded by CVOL_RS06240.
- 2 H+ + phosphatidylserine ditetradecanoyl <=> CO2 + phosphatidylethanolamine ditetradecanoyl in the cytosol. Phosphatidylserine decarboxylase (n-C14:0) (EC 4.1.1.65), encoded by CVOL_RS02560.
- Glycerol-3-phosphate + CDP-1,2-ditetradecanoylglycerol <=> CMP + Phosphatidylglycerophosphate ditetradecanoyl in the cytosol. Phosphatidylglycerol synthase (n-C14:0) (EC 2.7.8.5), encoded by CVOL_RS03110.
- H2O + Phosphatidylglycerophosphate ditetradecanoyl => Phosphate + H+ + Phosphatidylglycerol ditetradecanoyl in the cytosol. phosphatidylglycerol phosphate phosphatase (n-C14:0) (EC 3.1.3.27), encoded by CVOL_RS01175.
- ATP + 1,2-Diacyl-sn-glycerol ditetradecanoyl <=> ADP + 1,2-ditetradecanoyl-sn-glycerol 3-phosphate in the cytosol. diacylglycerol kinase (n-C14:0) (EC 2.7.1.107), encoded by CVOL_RS00220.
- 2 H+ + Glycerol-3-phosphate + Octadecenoyl-ACP => ACP + 1-octadec-11-enoyl-sn-glycerol 3-phosphate in the cytosol. glycerol-3-phosphate acyltransferase (C18:1) (EC 2.3.1.15), encoded by CVOL_RS00835 and CVOL_RS06615.
- H+ + Octadecenoyl-ACP + 1-octadec-11-enoyl-sn-glycerol 3-phosphate => ACP + 1,2-dioctadec-11-enoyl-sn-glycerol 3-phosphate in the cytosol. 1-octadec-7-enoyl-sn-glycerol 3-phosphate O-acyltransferase (n-C18:1) (EC 2.3.1.51), encoded by CVOL_RS03505.
- 2 H+ + Glycerol-3-phosphate + Tetradecenoyl-ACP => ACP + 1-tetradec-7-enoyl-sn-glycerol 3-phosphate in the cytosol. glycerol-3-phosphate acyltransferase (C14:1) (EC 2.3.1.15), encoded by CVOL_RS00835 and CVOL_RS06615.
- H+ + Tetradecenoyl-ACP + 1-tetradec-7-enoyl-sn-glycerol 3-phosphate => ACP + 1,2-ditetradec-7-enoyl-sn-glycerol 3-phosphate in the cytosol. 1-tetradec-7-enoyl-sn-glycerol 3-phosphate O-acyltransferase (n-C14:1) (EC 2.3.1.51), encoded by CVOL_RS03505.
- 2 H+ + Glycerol-3-phosphate + Hexadecenoyl-ACP => ACP + 1-hexadec-9-enoyl-sn-glycerol 3-phosphate in the cytosol. glycerol-3-phosphate acyltransferase (C16:1) (EC 2.3.1.15), encoded by CVOL_RS00835 and CVOL_RS06615.
- H+ + Hexadecenoyl-ACP + 1-hexadec-9-enoyl-sn-glycerol 3-phosphate => ACP + 1,2-dihexadec-9-enoyl-sn-glycerol 3-phosphate in the cytosol. 1-hexadec-7-enoyl-sn-glycerol 3-phosphate O-acyltransferase (n-C16:1) (EC 2.3.1.51), encoded by CVOL_RS03505.
- CTP + 1,2-dihexadec-9-enoyl-sn-glycerol 3-phosphate <=> PPi + H+ + CDP-1,2-dihexadec-9-enoylglycerol in the cytosol. CDP-diacylglycerol synthetase (n-C16:1) (EC 2.7.7.41), encoded by CVOL_RS07615.
- L-Serine + CDP-1,2-dihexadec-9-enoylglycerol => CMP + 2 H+ + phosphatidylserine dihexadec-9-enoyl in the cytosol. Phosphatidylserine syntase (n-C16:1) (EC 2.7.8.8), encoded by CVOL_RS06240.
- 2 H+ + phosphatidylserine dihexadec-9-enoyl <=> CO2 + phosphatidylethanolamine dihexadec-9enoyl in the cytosol. Phosphatidylserine decarboxylase (n-C16:1) (EC 4.1.1.65), encoded by CVOL_RS02560.
- Glycerol-3-phosphate + CDP-1,2-dihexadec-9-enoylglycerol <=> CMP + Phosphatidylglycerophosphate dihexadec-9-enoyl in the cytosol. Phosphatidylglycerol synthase (n-C16:1) (EC 2.7.8.5), encoded by CVOL_RS03110.
- H2O + Phosphatidylglycerophosphate dihexadec-9-enoyl => Phosphate + H+ + Phosphatidylglycerol dihexadec-9-enoyl in the cytosol. phosphatidylglycerol phosphate phosphatase (n-C16:1) (EC 3.1.3.27), encoded by CVOL_RS01175.
- ATP + 1,2-Diacyl-sn-glycerol dihexadec-9-enoyl <=> ADP + 1,2-dihexadec-9-enoyl-sn-glycerol 3-phosphate in the cytosol. diacylglycerol kinase (n-C16:1) (EC 2.7.1.107), encoded by CVOL_RS00220.
- 2 H+ + Glycerol-3-phosphate + Palmitoyl-ACP => ACP + 1-hexadecanoyl-sn-glycerol 3-phosphate in the cytosol. glycerol-3-phosphate acyltransferase (C16:0) (EC 2.3.1.15), encoded by CVOL_RS00835 and CVOL_RS06615.
- H+ + Palmitoyl-ACP + 1-hexadecanoyl-sn-glycerol 3-phosphate => ACP + 1,2-dihexadecanoyl-sn-glycerol 3-phosphate in the cytosol. 1-hexadecanoyl-sn-glycerol 3-phosphate O-acyltransferase (n-C16:0) (EC 2.3.1.51), encoded by CVOL_RS03505.